Carbon fixation in photosynthetic organisms in an organism or community that the file does not name
Subsystem of Eubacterium_SEED_model (itsamit/BovineGut), a genome-scale metabolic model of an organism or community that the file does not name. It holds 5 reactions and 10 genes.
The model file names no subsystems; reactions are grouped by the subsystem or pathway that their identifiers have in BiGG, VMH, KEGG or MetaCyc, so a group may be only a fragment of its pathway.

1. ATP:D-ribulose-5-phosphate 1-phosphotransferase (rxn01111_c0), EC 2.7.1.19
   ATP + D-Ribulose5-phosphate <=> ADP + H+ + D-Ribulose 1,5-bisphosphate  (cytosol_0)
   Genes: fig|6666666.1032887.peg.2291

2. Sedoheptulose 1,7-bisphosphate D-glyceraldehyde-3-phosphate-lyase (rxn01334_c0), EC 4.1.2.-, 4.1.2.13
   Sedoheptulose 1,7-bisphosphate <=> Glycerone-phosphate + D-Erythrose4-phosphate  (cytosol_0)
   Genes: fig|6666666.1032887.peg.2882 or fig|6666666.1032887.peg.2566

3. D Fructose 6 phosphate D glyceraldehyde 3 phosphate glycolaldehyde transferase (rxn00785_c0), EC 2.2.1.1
   D-fructose-6-phosphate + Glyceraldehyde3-phosphate <=> D-Xylulose5-phosphate + D-Erythrose4-phosphate  (cytosol_0)
   Genes: fig|6666666.1032887.peg.893 or fig|6666666.1032887.peg.1855 or fig|6666666.1032887.peg.1856 or fig|6666666.1032887.peg.894

4. Sedoheptulose 1,7-bisphosphate 1-phosphohydrolase (rxn01345_c0), EC 3.1.3.11, 3.1.3.37
   H2O + Sedoheptulose 1,7-bisphosphate => Phosphate + Sedoheptulose7-phosphate  (cytosol_0)
   Genes: fig|6666666.1032887.peg.2665 or fig|6666666.1032887.peg.586

5. D fructose 6 phosphate D erythrose 4 phosphate lyase adding phosphate acetyl phosphate forming (rxn00548_c0), EC 4.1.2.22
   Phosphate + D-fructose-6-phosphate => H2O + Acetylphosphate + D-Erythrose4-phosphate  (cytosol_0)
   Genes: fig|6666666.1032887.peg.1996

Genes: fig|6666666.1032887.peg.2291, fig|6666666.1032887.peg.2882, fig|6666666.1032887.peg.2566, fig|6666666.1032887.peg.2665, fig|6666666.1032887.peg.586, fig|6666666.1032887.peg.1996, fig|6666666.1032887.peg.893, fig|6666666.1032887.peg.1855, fig|6666666.1032887.peg.1856, fig|6666666.1032887.peg.894